One subsystem of AGORA2 Streptococcus pneumoniae GA40563, a genome-scale metabolic model of Streptococcus pneumoniae GA40563, version 2.01: 14 reactions and 17 genes.

1. N-Acetylneuraminate lyase, EC 4.1.3.3
   N-acetylneuraminate => N-acetyl-D-mannosamine + Pyruvate  (cytosol)
   Genes: CN30_RS11390
   Rhea 23299; KEGG R01811; MetaNetX MNXR95296

2. N-Acetyl-D-Mannosamine Kinase, EC 2.7.1.60
   N-acetyl-D-mannosamine + ATP => N-acetyl-D-mannosamine 6-phosphate(2-) + ADP + H+  (cytosol)
   Genes: CN30_RS13815 or CN30_RS11385
   Rhea 25256; KEGG R02705; MetaNetX MNXR95805

3. N-acetylmannosamine 6-phosphate epimerase, EC 5.1.3.9
   N-acetyl-D-mannosamine 6-phosphate(2-) <=> N-acetyl-D-glucosamine 6-phosphate(2-)  (cytosol)
   Genes: CN30_RS11425
   MetaNetX MNXR81674

4. N-Acetylglucosamine-6-Phosphate Deacetylase, EC 3.5.1.25
   N-acetyl-D-glucosamine 6-phosphate(2-) + H2O => Acetate + D-Glucosamine 6-phosphate  (cytosol)
   Genes: CN30_RS13280
   Rhea 22939; KEGG R02059; MetaNetX MNXR95528

5. Glucosamine-6-Phosphate Deaminase, EC 3.5.99.6
   D-Glucosamine 6-phosphate + H2O => D-Fructose 6-phosphate + Ammonium  (cytosol)
   Genes: CN30_RS10225
   Rhea 12175; KEGG R00765; MetaNetX MNXR99905

6. Glutamine-Fructose-6-Phosphate Transaminase, EC 2.6.1.16
   D-Fructose 6-phosphate + L-glutamine => D-Glucosamine 6-phosphate + L-glutamate  (cytosol)
   Genes: 760806.3.246.peg
   MetaNetX MNXR100107

7. UDP-N-acetyl-D-glucosamine 2-epimerase (Hydrolysis), EC 3.2.1.183, 5.1.3.14, 5.1.3.7
   H2O + UDP-N-acetyl-alpha-D-glucosamine(2-) <=> N-acetyl-D-mannosamine + H+ + UDP  (cytosol)
   Genes: CN30_RS05280 or CN30_RS05295
   KEGG R00414; MetaNetX MNXR105025

8. Hexosaminidase, EC 3.2.1.52
   N,N-diacetylchitobiose + H2O <=> 2 N-acetyl-D-glucosamine  (cytosol)
   Genes: CN30_RS03970
   MetaNetX MNXR5635

9. CMP Sialic Acid Synthase, EC 2.7.7.43
   N-acetylneuraminate + CTP => CMP-N-acetyl-beta-neuraminate(2-) + Diphosphate  (cytosol)
   Genes: CN30_RS10390
   MetaNetX MNXR68555

10. UDP-N-Acetylglucosamine Diphosphorylase, EC 2.7.7.23
   N-Acetyl-D-glucosamine 1-phosphate + H+ + UTP => Diphosphate + UDP-N-acetyl-alpha-D-glucosamine(2-)  (cytosol)
   Genes: 760806.3.940_5_4.peg
   MetaNetX MNXR105033

11. UDP-N-acetylglucosamine 2-epimerase, EC 5.1.3.14
   UDP-N-acetyl-alpha-D-glucosamine(2-) <=> UDP-N-acetyl-D-mannosamine  (cytosol)
   Genes: CN30_RS05280 or CN30_RS05295
   MetaNetX MNXR55976

12. beta-1,4-N-acetylmannosaminyltransferase, EC 2.4.1.187
   UDP-N-acetyl-D-mannosamine + Undecaprenyl diphospho N-acetyl-glucosamine <=> N-Acetyl-beta-D-mannosaminyl-1,4-N-acetyl-D- glucosaminyldiphosphoundecaprenol + H+ + UDP  (cytosol)
   MetaNetX MNXR71097

13. UDP-N-Acetylglucosamine 4-Epimerase, EC 5.1.3.7
   UDP-N-acetyl-alpha-D-glucosamine(2-) <=> UDP-N-acetyl-D-galactosamine(2-)  (cytosol)
   Genes: CN30_RS11105 or CN30_RS12075 or CN30_RS15305
   MetaNetX MNXR55978

14. UDP-N-acetylglucosamine 1-carboxyvinyltransferase (EC 2.5.1.7)
   Phosphoenolpyruvate + UDP-N-acetyl-alpha-D-glucosamine(2-) <=> phosphate + UDP-N-acetyl-3-O-(1-carboxyvinyl)-D-glucosamine  (cytosol)
   Genes: CN30_RS12795 or CN30_RS08585
   MetaNetX MNXR55980

Subsystem: Aminosugar metabolism